1717.498 (emmamglass/PATHGENN): phytyl diphosphate biosynthesis
Organism: Corynebacterium diphtheriae
3 reactions and 1 gene.
The model file names no subsystems; reactions are grouped by the subsystem or pathway that their identifiers have in BiGG, VMH, KEGG or MetaCyc, so a group may be only a fragment of its pathway.
Identifiers like rom:EI983_05580 are KEGG genes, often of other species, which seem to stand in for this genome's matching genes.

- NADPH + H+ + Geranylgeranyl diphosphate ⇌ Dihydrogeranylgeranyl diphosphate + NADP in the cytosol. RXN-7658 (EC 1.3.1.-), encoded by rom:EI983_05580.
- NADPH + H+ + Dihydrogeranylgeranyl diphosphate ⇌ NADP + Tetrahydrogeranylgeranyl diphosphate in the cytosol. RXN-7659 (EC 1.3.1.-), encoded by rom:EI983_05580.
- Tetrahydrogeranylgeranyl diphosphate + NADPH + H+ ⇌ NADP + Phytyl diphosphate in the cytosol. RXN-7660 (EC 1.3.1.-), encoded by rom:EI983_05580.